Path2Models BMID000000141620: Inositol phosphate metabolism
Organism: Streptococcus equi subsp. zooepidemicus
4 reactions and 2 genes.
The model assigns no subsystems; reactions are grouped by the KEGG pathway of their KEGG reaction, so a group may be only a fragment of its pathway. Arrows are two-way because the pipeline did not curate directions.

1. D-glyceraldehyde-3-phosphate aldose-ketose-isomerase (MNXR5115_i), EC 5.3.1.1
   glycerone phosphate <-> D-glyceraldehyde 3-phosphate  (intracellular)
   Genes: SZO_06470
   KEGG R01015

2. 1D-myo-Inositol 3-phosphate phosphohydrolase (MNXR3546_i), EC 3.1.3.25
   H2O + 1D-myo-inositol 3-phosphate(2-) <-> myo-inositol + phosphate  (intracellular)
   Genes: SZO_10550
   KEGG R01187

3. 1D-myo-Inositol 4-phosphate phosphohydrolase (MNXR3547_i), EC 3.1.3.25
   H2O + 1D-myo-inositol 4-phosphate(2-) <-> myo-inositol + phosphate  (intracellular)
   Genes: SZO_10550
   KEGG R01186

4. 1D-myo-Inositol 1-phosphate phosphohydrolase (MNXR3542_i), EC 3.1.3.25
   H2O + 1D-myo-inositol 1-phosphate(2-) <-> myo-inositol + phosphate  (intracellular)
   Genes: SZO_10550
   KEGG R01185